gapfilled_cpd00264_c0 (C-CoMP-STC/GEM-mit1002): Starch and sucrose metabolism
Organism: an organism or community that the file does not name
9 reactions and 7 genes.
The model file names no subsystems; reactions are grouped by the subsystem or pathway that their identifiers have in BiGG, VMH, KEGG or MetaCyc, so a group may be only a fragment of its pathway.

reaction | equation | compartment | EC | gene rule | PMID
maltose glucohydrolase | H2O + Maltose -> 2 D-Glucose | cytosol | 3.2.1.20 | 2796 | -
Amylomaltase (maltotetraose) | Maltose + Maltotetraose <-> D-Glucose + Maltopentaose | cytosol | 2.4.1.25, 2.4.1.8, 3.2.1.20 | 2317 | -
Maltose:phosphate 1-beta-D-glucosyltransferase | Phosphate + Maltose <-> D-Glucose + beta-D-Glucose 1-phosphate | cytosol | 2.4.1.8 | 1473 | -
Amylomaltase (maltopentaose) | Maltose + Maltopentaose <-> D-Glucose + Maltohexaose | cytosol | 2.4.1.25, 2.4.1.8, 3.2.1.20 | 2317 | -
Amylomaltase (maltotriose) | Maltose + Amylotriose <-> D-Glucose + Maltotetraose | cytosol | 2.4.1.25, 2.4.1.8, 3.2.1.20 | 2317 | -
alpha,alpha-Trehalose glucohydrolase | H2O + TRHL <-> 2 D-Glucose | cytosol | 3.2.1.28 | 340 | -
beta-D-Glucose 1-phosphate 1,6-phosphomutase | beta-D-Glucose 1-phosphate <-> beta-D-Glucose 6-phosphate | cytosol | 5.4.2.6 | - | -
sucrose:phosphate alpha-D-glucosyltransferase | Phosphate + Sucrose <-> D-Fructose + Glucose-1-phosphate | cytosol | 2.4.1.7 | 2422 | -
ATP:alpha-D-glucose-1-phosphate adenylyltransferase | ATP + Glucose-1-phosphate -> PPi + ADPglucose | cytosol | 2.7.7.27 | 1597 or 968 | -

Genes: 2796, 2317, 1597, 968, 1473, 340, 2422